One subsystem of Leptolyngbya_sp.O-77 (paromita98/RECONSTRUCTION-OF-GENOME-SCALE-METABOLIC-MODEL), a genome-scale metabolic model of an organism or community that the file does not name: 6 reactions and 13 genes.

reaction | equation | compartment | EC | gene rule | PMID
carbonate hydro-lyase (carbon-dioxide-forming) | H+ + H2CO3 ⇌ H2O + CO2 | cytosol | 4.2.1.1 | NZ_AP017367_1_2081807_2080590 and NZ_AP017367_1_3983200_3984381 and NZ_AP017367_1_4224293_4223769 and NZ_AP017367_1_4224978_4224391 and NZ_AP017367_1_4289057_4288458 and NZ_AP017367_1_5157428_5156220 and NZ_AP017367_1_563911_562415 | -
3-oxopropanoate:NADP+ oxidoreductase (CoA-malonylating) | NADP + CoA + 3-Oxopropanoate ⇌ H+ + NADPH + Malonyl-CoA | cytosol | 1.2.1.18 | NZ_AP017367_1_2937659_2939098 or NZ_AP017367_1_3377048_3378463 | -
Acetyl-CoA carbon-dioxide ligase | Acetyl-CoA + carboxybiotin → Malonyl-CoA + BIOT | cytosol | 2.1.3.15 | NZ_AP017367_1_1452837_1451884 and NZ_AP017367_1_3870045_3870905 | -
3-hydroxypropionate:NADP+ oxidoreductase | H+ + NADPH + 3-Oxopropanoate → NADP + Hydracrylic acid | cytosol | 1.1.1.298 | NZ_AP017367_1_924451_925200 | -
biotin-carboxyl-carrier-protein:carbon-dioxide ligase (ADP-forming) | ATP + H2CO3 + Holo-[carboxylase] → Phosphate + H+ + ADP + Carboxybiotin-carboxyl-carrier protein | cytosol | 6.3.4.14 | NZ_AP017367_1_1117856_1116519 | -
Acetyl-CoA:carbon-dioxide ligase (ADP-forming) | Acetyl-CoA + Carboxybiotin-carboxyl-carrier protein → Malonyl-CoA + Holo-[carboxylase] | cytosol | 2.1.3.15 | NZ_AP017367_1_1452837_1451884 and NZ_AP017367_1_3870045_3870905 | -

Genes: NZ_AP017367_1_2081807_2080590, NZ_AP017367_1_3983200_3984381, NZ_AP017367_1_4224293_4223769, NZ_AP017367_1_4224978_4224391, NZ_AP017367_1_4289057_4288458, NZ_AP017367_1_5157428_5156220, NZ_AP017367_1_563911_562415, NZ_AP017367_1_2937659_2939098, NZ_AP017367_1_3377048_3378463, NZ_AP017367_1_1452837_1451884, NZ_AP017367_1_3870045_3870905, NZ_AP017367_1_1117856_1116519, NZ_AP017367_1_924451_925200

Subsystem: 3-hydroxypropanoate/4-hydroxybutanate cycle